One subsystem of AGORA2 Staphylococcus aureus subsp aureus 21209, a genome-scale metabolic model of Staphylococcus aureus subsp aureus 21209, version 2.01: 17 reactions and 16 genes.

reaction | equation | compartment | EC | gene rule | PMID
ATP phosphoribosyltransferase | ATP + 5-Phospho-alpha-D-ribose 1-diphosphate → Diphosphate + 1-(5-Phosphoribosyl)-ATP | cytosol | 2.4.2.17 | 904735.3.2487_2.peg | -
phosphoribosyl-ATP pyrophosphatase | H2O + 1-(5-Phosphoribosyl)-ATP → H+ + Diphosphate + 1-(5-Phosphoribosyl)-AMP | cytosol | 3.6.1.31 | 904735.3.2495_5_4.peg | -
phosphoribosyl-AMP cyclohydrolase | H2O + 1-(5-Phosphoribosyl)-AMP → 1-(5-Phosphoribosyl)-5-[(5-phosphoribosylamino)methylideneamino]imidazole-4-carboxamide | cytosol | 3.5.4.19 | 904735.3.2495_5_4.peg | -
1-(5-phosphoribosyl)-5-[(5-phosphoribosylamino)methylideneamino)imidazole-4-carboxamide isomerase | 1-(5-Phosphoribosyl)-5-[(5-phosphoribosylamino)methylideneamino]imidazole-4-carboxamide ⇌ 5-[(5-phospho-1-deoxyribulos-1-ylamino)methylideneamino]-1-(5-phosphoribosyl)imidazole-4-carboxamide | cytosol | 5.3.1.16 | 904735.3.2493_6.peg | -
Imidazole-glycerol-3-phosphate synthase | L-glutamine + 5-[(5-phospho-1-deoxyribulos-1-ylamino)methylideneamino]-1-(5-phosphoribosyl)imidazole-4-carboxamide → 5-Amino-1-(5-Phospho-D-ribosyl)imidazole-4-carboxamide + D-erythro-1-(Imidazol-4-yl)glycerol 3-phosphate + L-glutamate + H+ | cytosol | 2.4.2.- | 904735.3.2492_7.peg | -
imidazoleglycerol-phosphate dehydratase | D-erythro-1-(Imidazol-4-yl)glycerol 3-phosphate → H2O + 3-(Imidazol-4-yl)-2-oxopropyl phosphate | cytosol | 4.2.1.19 | 904735.3.2491_8.peg | -
Histidinol-phosphate aminotransferase (EC 2.6.1.9) | 2-Oxoglutarate + L-Histidinol phosphate ⇌ L-glutamate + 3-(Imidazol-4-yl)-2-oxopropyl phosphate | cytosol | 2.6.1.9 | SA21209_RS10995 and SA21209_RS17125 | -
histidinol-phosphatase | H2O + L-Histidinol phosphate → L-Histidinol + phosphate | cytosol | 3.1.3.15 | - | -
histidinol dehydrogenase | H2O + L-Histidinol + 2 NAD+ → 3 H+ + L-histidine + 2 NADH | cytosol | 1.1.1.23 | 904735.3.2489_15.peg | -
Histidase | L-histidine → Ammonium + Urocanate | cytosol | 4.3.1.3 | SA21209_RS16895 | -
Urocanase | H2O + Urocanate → 4-Imidazolone-5-propanoate | cytosol | 4.2.1.49 | SA21209_RS18265 | -
Imidazolonepropionase | 4-Imidazolone-5-propanoate + H2O → N-Formimidoyl-L-glutamate + H+ | cytosol | 3.5.2.7 | SA21209_RS18260 | -
formimidoylglutamase | N-Formimidoyl-L-glutamate + H2O + H+ → Formamide + L-glutamate | cytosol | 3.5.3.8 | SA21209_RS18280 | -
L-histidinol:NAD+ oxidoreductase | L-Histidinol + NAD+ ⇌ H+ + L-Histidinal + NADH | cytosol | - | SA21209_RS17120 | -
L-histidinal:NAD+ oxidoreductase | H2O + L-Histidinal + NAD+ → 2 H+ + L-histidine + NADH | cytosol | - | SA21209_RS17120 | -
Imidazole Acetaldeyde Dehydrogenase | H2O + imidazole-4-acetaldehyde + NAD+ → 2 H+ + imidazol-4-ylacetate + NADH | cytosol | 1.2.1.3 | SA21209_RS16370 or SA21209_RS15725 | -
iad[c] amidohydrolase | H2O + Indole-3-acetamide → indole-3-acetate + Ammonium | cytosol | 3.5.1.4 | SA21209_RS12665 | -

Subsystem: Histidine metabolism